De Novo Triacylglycerol Biosynthesis TG(20:4(5Z,8Z,11Z,14Z)/22:6(4Z,7Z,10Z,13Z,16Z,19Z)/24:0) (SMP0092134, PW093155)

Organism: Rattus norvegicus
Category: Metabolic

Summary:
A triglyceride (TG, triacylglycerol, TAG, or triacylglyceride) is an ester derived from glycerol and three fatty acids. Triglycerides are the main constituents of body fat in humans and other animals, as well as vegetable fat. They are also present in the blood to enable the bidirectional transference of adipose fat and blood glucose from the liver, and are a major component of human skin oils (Wikipedia). De novo biosynthesis of triglycerides is also known as the phosphatidic acid pathway, and it is mainly associated with the liver and adipose tissue. All membrane-localized enzymes are coloured dark green in the image. First, dihydroxyacetone phosphate (or glycerone phosphate) from glycolysis is used by the cytosolic enzyme glycerol-3-phosphate dehydrogenase [NAD(+)] to synthesize sn-glycerol 3-phosphate. Second, the mitochondrial outer membrane enzyme glycerol-3-phosphate acyltransferase esterifies an acyl-group to the sn-1 position of sn-glycerol 3-phosphate to form 1-acyl-sn-glycerol 3-phosphate (lysophosphatidic acid or LPA). The next three steps are localized to the endoplasmic reticulum membrane. The enzyme 1-acyl-sn-glycerol-3-phosphate acyltransferase converts LPA into phosphatidic acid (1,2-diacyl-sn-glycerol 3-phosphate) by esterifying an acyl-group to the sn-2 position of the glycerol backbone. Next, magnesium-dependent phosphatidate phosphatase catalyzes the conversion of phosphatidic acid into diacylglycerol. Last, the enzyme diacylglycerol O-acyltransferase synthesizes triacylglycerol from diacylglycerol and a fatty acyl-CoA.

Reactions:
1. NADH + Dihydroxyacetone phosphate + Hydrogen Ion => NAD + Glycerol 3-phosphate; catalyst: Glycerol-3-phosphate dehydrogenase [NAD(+)], cytoplasmic (Gpd1l)
2. Arachidonyl-CoA + Glycerol 3-phosphate => Coenzyme A + LPA(20:4(5Z,8Z,11Z,14Z)/0:0); catalyst: Glycerol-3-phosphate acyltransferase 2, mitochondrial (Gpat2)
3. Transport: LPA(20:4(5Z,8Z,11Z,14Z)/0:0) [Mitochondrial Outer Membrane] => LPA(20:4(5Z,8Z,11Z,14Z)/0:0) [Endoplasmic Reticulum Membrane]
4. Docosahexaenoyl-CoA + LPA(20:4(5Z,8Z,11Z,14Z)/0:0) => Coenzyme A + PA(20:4(5Z,8Z,11Z,14Z)/22:6(4Z,7Z,10Z,13Z,16Z,19Z)); catalyst: 1-acylglycerol-3-phosphate O-acyltransferase 1
5. Water + PA(20:4(5Z,8Z,11Z,14Z)/22:6(4Z,7Z,10Z,13Z,16Z,19Z)) => DG(20:4(5Z,8Z,11Z,14Z)/22:6(4Z,7Z,10Z,13Z,16Z,19Z)/0:0) + Phosphate; catalyst: Lipin 2
6. Tetracosanoyl-CoA + DG(20:4(5Z,8Z,11Z,14Z)/22:6(4Z,7Z,10Z,13Z,16Z,19Z)/0:0) => Coenzyme A + TG(20:4(5Z,8Z,11Z,14Z)/22:6(4Z,7Z,10Z,13Z,16Z,19Z)/24:0); catalyst: Diacylglycerol O-acyltransferase (Dgat1)

Linked pathways:
Glycolysis via Dihydroxyacetone phosphate

Proteins:
Glycerol-3-phosphate dehydrogenase [NAD(+)] (Gpd1l, D3ZAP9); Glycerol-3-phosphate acyltransferase 2, mitochondrial (Gpat2, D3ZI76); 1-acylglycerol-3-phosphate O-acyltransferase 1; Lipin 2; Diacylglycerol O-acyltransferase 1 (Dgat1, Q9ERM3)

Metabolites:
Arachidonyl-CoA; Coenzyme A; DG(20:4(5Z,8Z,11Z,14Z)/22:6(4Z,7Z,10Z,13Z,16Z,19Z)/0:0); Dihydroxyacetone phosphate; Docosahexaenoyl-CoA; Glycerol 3-phosphate; Hydrogen Ion; LPA(20:4(5Z,8Z,11Z,14Z)/0:0); NAD; NADH; PA(20:4(5Z,8Z,11Z,14Z)/22:6(4Z,7Z,10Z,13Z,16Z,19Z)); Phosphate; TG(20:4(5Z,8Z,11Z,14Z)/22:6(4Z,7Z,10Z,13Z,16Z,19Z)/24:0); Tetracosanoyl-CoA; Water